UDP-alpha-D-glucose biosynthesis I in an organism or community that the file does not name
Subsystem of MAGs_co_5657 (ParkinsonLab/ChickenGIT_modeling), a genome-scale metabolic model of an organism or community that the file does not name. It holds 5 reactions and 2 genes.

reaction | equation | compartment | EC | gene rule | PMID
alpha-D-Glucose 1-phosphate 1,6-phosphomutase | Glucose-1-phosphate <-> D-glucose-6-phosphate | cytosol | 5.4.2.2, 2.7.5.1 | MAGs_co_5657_fna1_301461_299845 | -
D-Ribose 1,5-phosphomutase | Ribose 1-phosphate <-> ribose-5-phosphate | cytosol | 5.4.2.2, 2.7.5.1 | MAGs_co_5657_fna1_301461_299845 or MAGs_co_5657_fna4_15519_16697 | -
alpha-D-Hexose 1-phosphate 1,6-phosphomutase | alpha-D-Hexose 1-phosphate <-> alpha-D-Hexose 6-phosphate | cytosol | 5.4.2.2, 2.7.5.1 | MAGs_co_5657_fna1_301461_299845 | -
alpha-D-glucose 1,6-phosphomutase | Glucose-1-phosphate <-> beta-D-Glucose 6-phosphate | cytosol | 5.4.2.2, 2.7.5.1 | MAGs_co_5657_fna1_301461_299845 | -
D-Ribose 1,5-phosphomutase | Ribose 1-phosphate <-> alpha-D-Ribose 5-phosphate | cytosol | 5.4.2.2, 2.7.5.1 | MAGs_co_5657_fna1_301461_299845 or MAGs_co_5657_fna4_15519_16697 | -

Genes: MAGs_co_5657_fna1_301461_299845, MAGs_co_5657_fna4_15519_16697